One subsystem of AGORA2 Streptococcus agalactiae CCUG 49087, a genome-scale metabolic model of Streptococcus agalactiae CCUG 49087, version 2.01: 4 reactions and 3 genes.

reaction | equation | compartment | EC | gene rule | PMID
Dimethylallyltranstransferase | Dimethylallyl diphosphate + Isopentenyl diphosphate → Geranyl diphosphate + Diphosphate | cytosol | 2.5.1.1 | unknown genes and SAG0079_RS117075 and unknown gene | -
Geranyltranstransferase | Geranyl diphosphate + Isopentenyl diphosphate → Farnesyl diphosphate + Diphosphate | cytosol | 2.5.1.10 | (unknown gene and SAG0079_RS117075 and unknown genes or SAG0079_RS117075 | -
Farnesyltranstransferase | Farnesyl diphosphate + Isopentenyl diphosphate → 2-trans,6-trans,10-trans-geranylgeranyl diphosphate(3-) + Diphosphate | cytosol | 2.5.1.29 | SAG0079_RS113895 | -
Farnesyltranstransferase (Trans, Trans, Cis-Geranylgeranyl Diphosphate-Generating) | Farnesyl diphosphate + Isopentenyl diphosphate → Diphosphate + trans,trans,cis-Geranylgeranyl diphosphate | cytosol | 2.5.1.- | SAG0079_RS114990 | -

Genes: SAG0079_RS117075, SAG0079_RS113895, SAG0079_RS114990

Subsystem: Cholesterol metabolism